filtered-Reactions.tbl (DriesClose/Validation-PaRMMoSaHN): urea cycle
Organism: an organism or community that the file does not name
4 reactions and 5 genes.

1. Carbon-dioxide:ammonia ligase (ADP-forming,carbamate-phosphorylating), EC 6.3.4.16, 2.7.2.5
   CO2 + H2O + NH3 + 2 ATP => 3 H+ + 2 ADP + Phosphate + Carbamoylphosphate  (cytosol)
   Genes: KMAKEL_05115 or KMAKEL_12710

2. Carbamoyl-phosphate:L-ornithine carbamoyltransferase, EC 2.1.3.3
   Carbamoylphosphate + Ornithine => H+ + Phosphate + Citrulline  (cytosol)
   Genes: KMAKEL_07565

3. L-Citrulline:L-aspartate ligase (AMP-forming), EC 6.3.4.5
   ATP + L-Aspartate + Citrulline => 2 H+ + AMP + PPi + L-Argininosuccinate  (cytosol)
   Genes: KMAKEL_05600

4. 2-(Nomega-L-arginino)succinate arginine-lyase (fumarate-forming), EC 4.3.2.1
   L-Argininosuccinate <=> Fumarate + L-Arginine  (cytosol)
   Genes: KMAKEL_01325

Genes: KMAKEL_05115, KMAKEL_12710, KMAKEL_01325, KMAKEL_07565, KMAKEL_05600